bin3.mdl (vicru93/Community-scale-metabolic-modelling-in-AD), a genome-scale metabolic model of an organism or community that the file does not name: subsystems with one or two reactions
The model file names no subsystems; reactions are grouped by the subsystem or pathway that their identifiers have in BiGG, VMH, KEGG or MetaCyc, so a group may be only a fragment of its pathway.

ORN transport
- H2O [cytosol] + ATP [cytosol] + Ornithine [extracellular space] → ADP [cytosol] + Phosphate [cytosol] + Ornithine [cytosol] + H+ [cytosol]. ornithine transport via ABC system (EC 3.6.3.21), encoded by bin3.fa_assembly.RAST.CDS.55 and bin3.fa_assembly.RAST.CDS.55_mRNA.

Amino Acid Metabolism
- H2O + gly-asp-L ⇌ Glycine + L-Aspartate in the cytosol. aminopeptidase (EC 3.4.13.18), encoded by bin3.fa_assembly.RAST.CDS.6 and bin3.fa_assembly.RAST.CDS.6_mRNA.
- H2O + gly-glu-L ⇌ L-Glutamate + Glycine in the cytosol. methionyl aminopeptidase, encoded by bin3.fa_assembly.RAST.CDS.6 and bin3.fa_assembly.RAST.CDS.6_mRNA.

Cysteine Metabolism
- H2S2O3 + O-Acetyl-L-serine + trdrd → Acetate + H+ + Sulfite + L-Cysteine + trdox in the cytosol. O3-acetyl-L-serine:thiosulfate 2-amino-2-carboxyethyltransferase (reducing, L-cysteine-forming) (EC 2.5.1.49, 2.5.1.47), encoded by bin3.fa_assembly.RAST.CDS.1732 and bin3.fa_assembly.RAST.CDS.1732_mRNA.
- Adenosine 3-5-bisphosphate + H2O → Phosphate + AMP in the cytosol. Adenosine 3',5'-bisphosphate 3'-phosphohydrolase (EC 3.1.3.7), no gene assigned.

Taurine and hypotaurine metabolism
- ATP + Acetate ⇌ ADP + Acetylphosphate in the cytosol. ATP:acetate phosphotransferase (EC 2.7.2.1, 2.7.2.15), encoded by bin3.fa_assembly.RAST.CDS.384_mRNA and bin3.fa_assembly.RAST.CDS.384.
- Phosphate + Acetyl-CoA ⇌ CoA + Acetylphosphate in the cytosol. acetyl-CoA:phosphate acetyltransferase (EC 2.3.1.8), encoded by bin3.fa_assembly.RAST.CDS.383_mRNA and bin3.fa_assembly.RAST.CDS.383.

Selenoamino acid metabolism
- H2O + ATP + Selenomethionine → Phosphate + PPi + H+ + Se-Adenosylselenomethionine in the cytosol. ATP:L-selenomethione S-adenosyltransferase (EC 2.5.1.6), encoded by bin3.fa_assembly.RAST.CDS.932 and bin3.fa_assembly.RAST.CDS.932_mRNA.

Cyanoamino acid metabolism
- L-Glutamate + L-3-Cyanoalanine ⇌ H2O + gamma-Glutamyl-beta-cyanoalanine in the cytosol. (5-Glutamyl)-peptide:amino-acid 5-glutamyltransferase (EC 2.3.2.2), encoded by bin3.fa_assembly.RAST.CDS.405.

Steroid hormone biosynthesis
- H2O + Estrone 3-sulfate ⇌ Sulfate + H+ + Estrone in the cytosol. Estrone 3-sulfate sulfohydrolase (EC 3.1.6.2, 3.1.6.1), encoded by bin3.fa_assembly.RAST.CDS.394 and bin3.fa_assembly.RAST.CDS.394_mRNA.

L-lysine biosynthesis I
- Pyruvate + L-Aspartate4-semialdehyde → 2 H2O + H+ + Dihydrodipicolinate in the cytosol. L-Aspartate-4-semialdehyde hydro-lyase (adding pyruvate and cyclizing) (EC 4.2.1.52), encoded by bin3.fa_assembly.RAST.CDS.1308 and bin3.fa_assembly.RAST.CDS.517 and bin3.fa_assembly.RAST.CDS.1308_mRNA and bin3.fa_assembly.RAST.CDS.517_mRNA.

Streptomycin biosynthesis
- NAD + L-Inositol ⇌ NADH + H+ + 2-Inosose in the cytosol. myo-Inositol:NAD+ 2-oxidoreductase (EC 1.1.1.18), encoded by (bin3.fa_assembly.RAST.CDS.792 and bin3.fa_assembly.RAST.CDS.99_mRNA and bin3.fa_assembly.RAST.CDS.1528_mRNA and bin3.fa_assembly.RAST.CDS.792_mRNA and bin3.fa_assembly.RAST.CDS.972 and bin3.fa_assembly.RAST.CDS.1528 and bin3.fa_assembly.RAST.CDS.972_mRNA and bin3.fa_assembly.RAST.CDS.99) or (bin3.fa_assembly.RAST.CDS.560_mRNA and bin3.fa_assembly.RAST.CDS.418 and bin3.fa_assembly.RAST.CDS.1756 and bin3.fa_assembly.RAST.CDS.418_mRNA and bin3.fa_assembly.RAST.CDS.691_mRNA and bin3.fa_assembly.RAST.CDS.691 and bin3.fa_assembly.RAST.CDS.1756_mRNA and bin3.fa_assembly.RAST.CDS.560).

Peptidoglycan Metabolism
- ATP + NH3 + Undecaprenyl-diphospho-N-acetylmuramoyl-(N-acetylglucosamine)-L-alanyl-D-glutamyl-L-lysyl-D-alanyl-D-alanine → ADP + Phosphate + H+ + Undecaprenyl-diphospho-N-acetylmuramoyl-(N-acetylglucosamine)-L-alanyl-D-glutaminyl-L-lysyl-D-alanyl-D-alanine in the cytosol. Undecaprenyl-diphospho-N-acetylmuramoyl-(N-acetylglucosamine)- (EC 6.3.1.2), encoded by bin3.fa_assembly.RAST.CDS.720_mRNA and bin3.fa_assembly.RAST.CDS.720.

beta-Alanine metabolism
- L-Alanine + 3-Oxopropanoate ⇌ Pyruvate + beta-Alanine in the cytosol. L-Alanine:3-oxopropanoate aminotransferase (EC 2.6.1.18), encoded by bin3.fa_assembly.RAST.CDS.1719_mRNA and bin3.fa_assembly.RAST.CDS.1719.

Purine and Pyrimidine Biosynthesis
- H+ + dATP + GMP ⇌ GDP + dADP in the cytosol. guanylate kinase (GMP:dATP), encoded by bin3.fa_assembly.RAST.CDS.936 and bin3.fa_assembly.RAST.CDS.936_mRNA.

Ascorbate and aldarate metabolism
- D-Glucarate → H2O + 2-Dehydro-3-deoxy-D-glucarate in the cytosol. D-glucarate hydro-lyase (EC 4.2.1.40), encoded by bin3.fa_assembly.RAST.CDS.304_mRNA and bin3.fa_assembly.RAST.CDS.304.
- D-Glucarate → H2O + 5-Dehydro-4-deoxy-D-glucarate in the cytosol. D-Glucarate hydro-lyase (EC 4.2.1.40), encoded by bin3.fa_assembly.RAST.CDS.304_mRNA and bin3.fa_assembly.RAST.CDS.304.

Tyrosine metabolism
- 5-Carboxymethyl-2-hydroxymuconate ⇌ 5-Carboxy-2-oxohept-3-enedioate in the cytosol. 5-Carboxymethyl-2-hydroxymuconate delta2,delta4-2-oxo,delta3-isomerase (EC 5.3.3.10), encoded by bin3.fa_assembly.RAST.CDS.410 and bin3.fa_assembly.RAST.CDS.410_mRNA.

Anaplerotic Reactions
- H2O + Triphosphate → Phosphate + PPi + 2 H+ in the cytosol. Triphosphate phosphohydrolase (EC 3.6.1.1, 3.6.1.25), encoded by bin3.fa_assembly.RAST.CDS.1641 and bin3.fa_assembly.RAST.CDS.1641_mRNA.

Naphthalene degradation
- Fumarate + 2-Methylnaphthalene → Naphthyl-2-methyl-succinic acid in the cytosol. rxn04712 (EC 4.1.99.-), encoded by bin3.fa_assembly.RAST.CDS.526.

Lipoic acid metabolism
- ATP + Lipoate → PPi + Lipoyl-AMP in the cytosol. ATP:lipoate adenylyltransferase (EC 2.7.7.63), encoded by bin3.fa_assembly.RAST.CDS.90 and bin3.fa_assembly.RAST.CDS.90_mRNA.
- ATP + (R)-Lipoic acid → PPi + Lipoyl-AMP in the cytosol. ATP:lipoate adenylyltransferase (EC 2.7.7.63), encoded by bin3.fa_assembly.RAST.CDS.90 and bin3.fa_assembly.RAST.CDS.90_mRNA.

Murein Biosynthesis
- H2O + two linked disacharide pentapeptide and tetrapeptide murein units (uncrosslinked, middle of chain) ⇌ D-Alanine + two linked disacharide tetrapeptide murein units (uncrosslinked, middle of chain) in the cytosol. murein D,D-carboxypeptidase (murein5p4p) (periplasm) (EC 3.4.16.4), encoded by bin3.fa_assembly.RAST.CDS.900_mRNA and bin3.fa_assembly.RAST.CDS.1006_mRNA and bin3.fa_assembly.RAST.CDS.448 and bin3.fa_assembly.RAST.CDS.639_mRNA and bin3.fa_assembly.RAST.CDS.639 and bin3.fa_assembly.RAST.CDS.1006 and bin3.fa_assembly.RAST.CDS.448_mRNA and bin3.fa_assembly.RAST.CDS.900.
- H2O + two disacharide linked murein units, pentapeptide crosslinked tetrapeptide (A2pm->D-ala) (middle of chain) ⇌ D-Alanine + two disacharide linked murein units, tetrapeptide corsslinked tetrapeptide (A2pm->D-ala) (middle of chain) in the cytosol. murein D,D-carboxypeptidase (murein5px4p) (periplasm) (EC 3.4.16.4), encoded by bin3.fa_assembly.RAST.CDS.900_mRNA and bin3.fa_assembly.RAST.CDS.1006_mRNA and bin3.fa_assembly.RAST.CDS.448 and bin3.fa_assembly.RAST.CDS.639_mRNA and bin3.fa_assembly.RAST.CDS.639 and bin3.fa_assembly.RAST.CDS.1006 and bin3.fa_assembly.RAST.CDS.448_mRNA and bin3.fa_assembly.RAST.CDS.900.

superoxide radicals degradation
- O2 + H2O2 → 2 H+ + 2 O2- in the cytosol. Superoxide:superoxide oxidoreductase (EC 1.15.1.1), encoded by bin3.fa_assembly.RAST.CDS.118_mRNA and bin3.fa_assembly.RAST.CDS.118.

C5-Branched dibasic acid metabolism
- L-threo-3-Methylaspartate ⇌ NH3 + Mesaconate in the cytosol. L-threo-3-Methylaspartate ammonia-lyase (EC 4.3.1.2), encoded by bin3.fa_assembly.RAST.CDS.607_mRNA and bin3.fa_assembly.RAST.CDS.607.
- L-threo-3-Methylaspartate ⇌ L-Glutamate in the cytosol. L-threo-3-Methylaspartate carboxy-aminomethylmutase (EC 5.4.99.1), encoded by bin3.fa_assembly.RAST.CDS.1279 and bin3.fa_assembly.RAST.CDS.1281 and bin3.fa_assembly.RAST.CDS.1281_mRNA and bin3.fa_assembly.RAST.CDS.1279_mRNA.

Respiration
- ATP + Phosphate ⇌ ADP + PPi in the cytosol. polyphosphate kinase (EC 2.7.4.1), encoded by bin3.fa_assembly.RAST.CDS.1229_mRNA and bin3.fa_assembly.RAST.CDS.1229.
- ATP + PPi + H+ ⇌ ADP + Triphosphate in the cytosol. polyphosphate kinase (EC 2.7.4.1), encoded by bin3.fa_assembly.RAST.CDS.1229_mRNA and bin3.fa_assembly.RAST.CDS.1229.

rubber biosynthesis
- Isopentenyldiphosphate + Farnesyldiphosphate → PPi + H+ + trans,trans,cis-Geranylgeranyl diphosphate in the cytosol. Farnesyl diphosphate:Isopentenyl diphosphate farnesyl cistransferase (EC 2.5.1.-), encoded by bin3.fa_assembly.RAST.CDS.1085_mRNA and bin3.fa_assembly.RAST.CDS.1085.

Butanoate metabolism
- NADH + H+ + Butanal → NAD + n-Butanol in the cytosol. rxn02527 (EC 1.1.1.-), encoded by bin3.fa_assembly.RAST.CDS.485 and bin3.fa_assembly.RAST.CDS.215 and bin3.fa_assembly.RAST.CDS.215_mRNA and bin3.fa_assembly.RAST.CDS.485_mRNA.
- ATP + CoA + Acetoacetate → PPi + AMP + H+ + Acetoacetyl-CoA in the cytosol. Acetoacetate:CoA ligase (AMP-forming) (EC 6.2.1.16), encoded by bin3.fa_assembly.RAST.CDS.1196 and bin3.fa_assembly.RAST.CDS.441_mRNA and bin3.fa_assembly.RAST.CDS.441 and bin3.fa_assembly.RAST.CDS.785 and bin3.fa_assembly.RAST.CDS.785_mRNA and bin3.fa_assembly.RAST.CDS.288 and bin3.fa_assembly.RAST.CDS.1196_mRNA and bin3.fa_assembly.RAST.CDS.288_mRNA.

glycerol degradation V
- Phosphoenolpyruvate + Glycerone ⇌ Pyruvate + Glycerone-phosphate in the cytosol. Phosphoenolpyruvate:glycerone phosphotransferase (EC 2.7.1.121), encoded by bin3.fa_assembly.RAST.CDS.1775_mRNA and bin3.fa_assembly.RAST.CDS.1775.

Fatty acid activation
- ATP + CoA + hexadecenoate → PPi + AMP + Hexadecenoyl-CoA in the cytosol. fatty-acid--CoA ligase (hexadecenoate), peroxisomal, encoded by bin3.fa_assembly.RAST.CDS.1196 and bin3.fa_assembly.RAST.CDS.441_mRNA and bin3.fa_assembly.RAST.CDS.441 and bin3.fa_assembly.RAST.CDS.785 and bin3.fa_assembly.RAST.CDS.785_mRNA and bin3.fa_assembly.RAST.CDS.288 and bin3.fa_assembly.RAST.CDS.1196_mRNA and bin3.fa_assembly.RAST.CDS.288_mRNA.
- ATP + CoA + octadecenoate → PPi + AMP + Octadecenoyl-CoA in the cytosol. fatty-acid--CoA ligase (octadecenoate), encoded by bin3.fa_assembly.RAST.CDS.1196 and bin3.fa_assembly.RAST.CDS.441_mRNA and bin3.fa_assembly.RAST.CDS.441 and bin3.fa_assembly.RAST.CDS.785 and bin3.fa_assembly.RAST.CDS.785_mRNA and bin3.fa_assembly.RAST.CDS.288 and bin3.fa_assembly.RAST.CDS.1196_mRNA and bin3.fa_assembly.RAST.CDS.288_mRNA.

Glutathione metabolism
- H2O + GSH ⇌ L-Glutamate + Cys-Gly in the cytosol. glutathione gamma-glutamylaminopeptidase (EC 2.3.2.2, 3.4.19.13), encoded by bin3.fa_assembly.RAST.CDS.405.
- H2O + Cys-Gly ⇌ Glycine + L-Cysteine in the cytosol. L-cysteinylglycine dipeptidase (EC 3.4.13.-, 3.4.13.18, 3.4.11.23, 3.4.11.1, 3.4.11.2), encoded by bin3.fa_assembly.RAST.CDS.818_mRNA and bin3.fa_assembly.RAST.CDS.818.

heterolactic fermentation
- NAD + 6-Phospho-D-gluconate → NADH + CO2 + D-Ribulose5-phosphate in the cytosol. rxn11040 (EC 1.1.1.343, 1.1.1.44), encoded by bin3.fa_assembly.RAST.CDS.488_mRNA and bin3.fa_assembly.RAST.CDS.488.

D-Alanine metabolism
- L-Alanine ⇌ D-Alanine in the cytosol. alanine racemase (EC 5.1.1.1), encoded by bin3.fa_assembly.RAST.CDS.514_mRNA and bin3.fa_assembly.RAST.CDS.514.
- ATP + 2 D-Alanine → ADP + Phosphate + H+ + Ala-Ala in the cytosol. D-AlanineD-Alanine ligase (ADP-forming) (EC 6.3.2.4), encoded by bin3.fa_assembly.RAST.CDS.1504_mRNA and bin3.fa_assembly.RAST.CDS.1504 and bin3.fa_assembly.RAST.CDS.1212_mRNA and bin3.fa_assembly.RAST.CDS.1212.

Thiamine metabolism
- ATP + Thiamin → AMP + TPP + H+ in the cytosol. ATP:thiamine diphosphotransferase (EC 2.7.6.2), encoded by bin3.fa_assembly.RAST.CDS.943_mRNA and bin3.fa_assembly.RAST.CDS.943.
- ATP + H+ + Thiamine phosphate → ADP + TPP in the cytosol. ATP:thiamin-phosphate phosphotransferase (EC 2.7.4.16), encoded by bin3.fa_assembly.RAST.CDS.163_mRNA and bin3.fa_assembly.RAST.CDS.163.

Methionine Metabolism
- H2O + L-Methionine + trdox ⇌ trdrd + L-Methionine (R)-S-oxide in the cytosol. L-methionine:thioredoxin-disulfide S-oxidoreductase [L-methionine (R)-S-oxide-forming] (EC 1.8.4.14), encoded by bin3.fa_assembly.RAST.CDS.1562_mRNA and bin3.fa_assembly.RAST.CDS.1562.
- L-Serine + Homocysteine → Cystathionine + H2O in the cytosol. L-Serine hydro-lyase (adding homocysteine) (EC 4.2.1.22), no gene assigned.

aerobic respiration I (cytochrome c)
- NADH + H+ + Ubiquinone-8 → NAD + Ubiquinol-8 in the cytosol. dihydronicotinamide adenine dinucleotide-coenzyme Q reductase (EC 1.6.5.2, 1.6.5.3, 1.6.5.9), encoded by bin3.fa_assembly.RAST.CDS.1017 or (bin3.fa_assembly.RAST.CDS.271_mRNA and bin3.fa_assembly.RAST.CDS.491_mRNA and bin3.fa_assembly.RAST.CDS.271 and bin3.fa_assembly.RAST.CDS.491).

acetoin degradation
- NAD + CoA + ACTN ⇌ NADH + Acetyl-CoA + H+ + Acetaldehyde in the cytosol. acetyl-CoA:acetoin O-acetyltransferase (EC 2.3.1.190), encoded by bin3.fa_assembly.RAST.CDS.1137 and bin3.fa_assembly.RAST.CDS.1160.

Glycerolipid metabolism
- NADH + H+ + Glycerone → NAD + Glycerol in the cytosol. glycerol:NAD+ 2-oxidoreductase (EC 1.1.1.6), no gene assigned.
- ATP + Glycerol → ADP + H+ + Glycerol-3-phosphate in the cytosol. ATP:glycerol 3-phosphotransferase (EC 2.7.1.30), encoded by bin3.fa_assembly.RAST.CDS.390 and bin3.fa_assembly.RAST.CDS.559 and bin3.fa_assembly.RAST.CDS.920_mRNA and bin3.fa_assembly.RAST.CDS.390_mRNA and bin3.fa_assembly.RAST.CDS.559_mRNA and bin3.fa_assembly.RAST.CDS.920.

Carbon fixation in photosynthetic organisms
- D-fructose-6-phosphate + Glyceraldehyde3-phosphate ⇌ D-Xylulose5-phosphate + D-Erythrose4-phosphate in the cytosol. D-Fructose 6-phosphate:D-glyceraldehyde-3-phosphate glycolaldehyde transferase (EC 2.2.1.1), encoded by (bin3.fa_assembly.RAST.CDS.615_mRNA and bin3.fa_assembly.RAST.CDS.615) or (bin3.fa_assembly.RAST.CDS.1735_mRNA and bin3.fa_assembly.RAST.CDS.600_mRNA and bin3.fa_assembly.RAST.CDS.1335_mRNA and bin3.fa_assembly.RAST.CDS.1335 and bin3.fa_assembly.RAST.CDS.1735 and bin3.fa_assembly.RAST.CDS.1221_mRNA and bin3.fa_assembly.RAST.CDS.600 and bin3.fa_assembly.RAST.CDS.1221) or (bin3.fa_assembly.RAST.CDS.1736 and bin3.fa_assembly.RAST.CDS.1736_mRNA and bin3.fa_assembly.RAST.CDS.1334_mRNA and bin3.fa_assembly.RAST.CDS.1222_mRNA and bin3.fa_assembly.RAST.CDS.599 and bin3.fa_assembly.RAST.CDS.599_mRNA and bin3.fa_assembly.RAST.CDS.1222 and bin3.fa_assembly.RAST.CDS.1334).

long-chain fatty acid activation
- ATP + CoA + ocdca → PPi + AMP + H+ + strcoa in the cytosol. acyl-coenzyme A ligase (EC 6.2.1.3), encoded by bin3.fa_assembly.RAST.CDS.1196 and bin3.fa_assembly.RAST.CDS.441_mRNA and bin3.fa_assembly.RAST.CDS.441 and bin3.fa_assembly.RAST.CDS.785 and bin3.fa_assembly.RAST.CDS.785_mRNA and bin3.fa_assembly.RAST.CDS.288 and bin3.fa_assembly.RAST.CDS.1196_mRNA and bin3.fa_assembly.RAST.CDS.288_mRNA.
- ATP + CoA + Myristic acid → PPi + AMP + H+ + Myristoyl-CoA in the cytosol. acyl-coenzyme A ligase (EC 6.2.1.3), encoded by bin3.fa_assembly.RAST.CDS.1196 and bin3.fa_assembly.RAST.CDS.441_mRNA and bin3.fa_assembly.RAST.CDS.441 and bin3.fa_assembly.RAST.CDS.785 and bin3.fa_assembly.RAST.CDS.785_mRNA and bin3.fa_assembly.RAST.CDS.288 and bin3.fa_assembly.RAST.CDS.1196_mRNA and bin3.fa_assembly.RAST.CDS.288_mRNA.

Caprolactam degradation
- H2O + 2-Oxepanone ⇌ H+ + 6-Hydroxyhexanoate in the cytosol. epsilon-Caprolactone lactonohydrolase (EC 3.1.1.17, 3.1.1.-), encoded by bin3.fa_assembly.RAST.CDS.793_mRNA and bin3.fa_assembly.RAST.CDS.793.

Biosynthesis of siderophore group nonribosomal peptides
- Isochorismate → Pyruvate + SALC in the cytosol. isochorismate pyruvate-lyase (salicylate-forming) (EC 4.2.99.21), encoded by bin3.fa_assembly.RAST.CDS.526.

Nucleotide Metabolism
- AMP + Triphosphate ⇌ ADP + PPi in the cytosol. adenylate kinase (Inorganic triphosphate), encoded by bin3.fa_assembly.RAST.CDS.5 and bin3.fa_assembly.RAST.CDS.5_mRNA.

9-decynoate biosynthesis
- ATP + Decanoate + ACP → PPi + AMP + H+ + Decanoyl-ACP in the cytosol. acyl-[acyl-carrier-protein] synthetase  (n-C10:0) (EC 6.2.1.20), encoded by bin3.fa_assembly.RAST.CDS.838 and bin3.fa_assembly.RAST.CDS.838_mRNA.

Cofactor and Prosthetic Group Metabolism
- H2O2 + trdrd → 2 H2O + trdox in the cytosol. hydrogen peroxide reductase (thioredoxin) (EC 1.11.1.-), encoded by bin3.fa_assembly.RAST.CDS.461 and bin3.fa_assembly.RAST.CDS.461_mRNA.

sedoheptulose bisphosphate bypass
- ATP + Sedoheptulose7-phosphate → ADP + H+ + Sedoheptulose 1,7-bisphosphate in the cytosol. ATP:Sedoheptulose 7-phosphate 1-phosphotransferase (EC 2.7.1.11), encoded by bin3.fa_assembly.RAST.CDS.302 and bin3.fa_assembly.RAST.CDS.1227_mRNA and bin3.fa_assembly.RAST.CDS.1227 and bin3.fa_assembly.RAST.CDS.302_mRNA.

enterobacterial common antigen biosynthesis
- 2-Oxoglutarate + dTDP-4-amino-4,6-dideoxy-D-galactose ⇌ L-Glutamate + dTDP-4-oxo-6-deoxy-D-glucose in the cytosol. dTDP-4-amino-4,6-dideoxy-D-galactose:2-oxoglutarate aminotransferase (EC 2.6.1.59, 2.6.1.-, 2.6.1.33), encoded by bin3.fa_assembly.RAST.CDS.1542_mRNA and bin3.fa_assembly.RAST.CDS.1542.

pentose phosphate pathway (oxidative branch) I
- NADP + D-glucose-6-phosphate → NADPH + H+ + 6-phospho-D-glucono-1-5-lactone in the cytosol. D-glucose-6-phosphate:NADP+ 1-oxidoreductase (EC 1.1.1.363, 1.1.1.49), encoded by bin3.fa_assembly.RAST.CDS.358_mRNA and bin3.fa_assembly.RAST.CDS.358.

Nucleotide Salvage Pathway
- H2O + TTP → PPi + 2 H+ + dTMP in the cytosol. Nucleoside triphosphate pyrophosphorylase (dttp) (EC 3.6.1.-), encoded by bin3.fa_assembly.RAST.CDS.1728_mRNA and bin3.fa_assembly.RAST.CDS.1728.
- H2O + ATP + H+ → NH3 + ITP in the cytosol. ATP aminohydrolase (EC 3.5.4.18), no gene assigned.

Phenylalanine metabolism
- 2-Oxoglutarate + L-Phenylalanine ⇌ L-Glutamate + Phenylpyruvate in the cytosol. L-Phenylalanine:2-oxoglutarate aminotransferase (EC 2.6.1.58, 2.6.1.9, 2.6.1.57, 2.6.1.1, 2.6.1.5), encoded by (bin3.fa_assembly.RAST.CDS.1455_mRNA and bin3.fa_assembly.RAST.CDS.945 and bin3.fa_assembly.RAST.CDS.1701 and bin3.fa_assembly.RAST.CDS.1455 and bin3.fa_assembly.RAST.CDS.1701_mRNA) or bin3.fa_assembly.RAST.CDS.945 or (bin3.fa_assembly.RAST.CDS.1623_mRNA and bin3.fa_assembly.RAST.CDS.1623).

Sphingolipid metabolism
- L-Serine + H+ + Palmitoyl-CoA → CoA + CO2 + 3-Dehydrosphinganine in the cytosol. Palmitoyl-CoA:L-serine C-palmitoyltransferase (decarboxylating) (EC 2.3.1.50), encoded by bin3.fa_assembly.RAST.CDS.1059 and bin3.fa_assembly.RAST.CDS.1059_mRNA.

pyruvate fermentation to acetate and lactate I
- NAD + CoA + Pyruvate ⇌ NADH + CO2 + Acetyl-CoA in the cytosol. pyruvate:NAD+ 2-oxidoreductase (CoA-acetylating) (EC 1.2.4.1, 1.2.1.-, 1.8.1.4, 2.3.1.12), encoded by bin3.fa_assembly.RAST.CDS.850 and bin3.fa_assembly.RAST.CDS.849_mRNA and bin3.fa_assembly.RAST.CDS.849 and bin3.fa_assembly.RAST.CDS.850_mRNA.

S-methyl-5'-thioadenosine degradation III
- H2O + H+ + 5-Methylthioadenosine ⇌ NH3 + 5'-Deoxy-5'-methylthioinosine in the cytosol. S-methyl-5'-thioadenosine amidohydrolase (EC 3.5.4.31), encoded by bin3.fa_assembly.RAST.CDS.1533 or bin3.fa_assembly.RAST.CDS.1533.

superpathway of fucose and rhamnose degradation
- alpha-L-Rhamnose ⇌ beta-L-Rhamnose in the cytosol. RXN0-5306 (EC 5.1.3.32, 5.1.3.-), encoded by bin3.fa_assembly.RAST.CDS.1673 and bin3.fa_assembly.RAST.CDS.1673_mRNA.

molybdenum cofactor biosynthesis
- H+ + Molybdate + 5'-O-{[({[(5aR,8R,9aR)-2-amino-4-oxo-6-sulfanyl-7-sulfido-3,5,5a,8,9a,10-hexahydro-4H-pyrano[3,2-g]pteridin-8-yl]methoxy}phosphinato)oxy]phosphinato}adenosine → H2O + AMP + Mo-molybdopterin in the cytosol. adenylyl-molybdopterin:molybdate molybdate transferase (AMP-forming) (EC 2.10.1.1), encoded by bin3.fa_assembly.RAST.CDS.88 and bin3.fa_assembly.RAST.CDS.88_mRNA.

methylerythritol phosphate pathway I
- H2O + 1-Hydroxy-2-methyl-2-butenyl 4-diphosphate + Oxidized-flavodoxins ⇌ 2 H+ + 2-C-methyl-D-erythritol2-4-cyclodiphosphate + Reduced-flavodoxins in the cytosol. [c0] (EC 1.17.7.3), encoded by bin3.fa_assembly.RAST.CDS.965_mRNA and bin3.fa_assembly.RAST.CDS.965.

thioredoxin pathway
- NADP + Red-Thioredoxin ⇌ NADPH + H+ + Ox-Thioredoxin in the cytosol. NADPH-thioredoxin reductase (EC 1.8.1.9), encoded by bin3.fa_assembly.RAST.CDS.470_mRNA and bin3.fa_assembly.RAST.CDS.470.

glycogen degradation I
- Phosphate + Maltotetraose ⇌ Glucose-1-phosphate + Amylotriose in the cytosol. maltodextrin phosphorylase (EC 2.4.1.1), encoded by bin3.fa_assembly.RAST.CDS.112_mRNA and bin3.fa_assembly.RAST.CDS.901_mRNA and bin3.fa_assembly.RAST.CDS.901 and bin3.fa_assembly.RAST.CDS.112.

Transport, Nuclear
- NH3 [extracellular space] ⇌ NH3 [cytosol]. Ammonia transport via diffusion, no gene assigned.

Lysine degradation
- 2-Oxo-6-aminocaproate → H2O + H+ + delta1-Piperideine-2-carboxylate in the cytosol. 6-Amino-2-oxohexanoate cyclation, no gene assigned.

Tryptophan metabolism
- 2-Amino-3-carboxymuconate semialdehyde → H2O + Quinolinate in the cytosol. rxn02989, no gene assigned.

Transport, Endoplasmic Reticular
- O2 [extracellular space] → O2 [cytosol]. O2 transport via diffusion, no gene assigned.

aminopropanol phosphate biosynthesis II
- H+ + L-2-Amino-acetoacetate → CO2 + Aminoacetone in the cytosol. L-2-amino-3-oxobutanoate decarboxylation (spontaneous), no gene assigned.

L-lysine degradation VII
- H2O2 + 2-Oxo-6-aminocaproate → H2O + CO2 + 5-Aminopentanoate in the cytosol. RXN-8243, no gene assigned.

Transport, Outer Membrane Porin
- H2S2O3 [cytosol] ⇌ H2S2O3 [extracellular space]. thiosulfate transport via diffusion (extracellular to periplasm), no gene assigned.

superpathway of (Kdo)2-lipid A biosynthesis
- D-Ribulose5-phosphate → D-Arabinose5-phosphate in the cytosol. D-arabinose-5-phosphate aldose-ketose-isomerase (EC 5.3.1.13), no gene assigned.

iron reduction and absorption
- NADH + 2 fe3 → NAD + H+ + 2 Fe2+ in the cytosol. Fe2+:NAD+ oxidoreductase (EC 1.16.1.7), no gene assigned.

Teichoic acid biosynthesis
- all-trans-Hexaprenyl diphosphate + Isopentenyldiphosphate → PPi + H+ + all-trans-Heptaprenyl diphosphate in the cytosol. trans-hexaprenyltranstransferase (EC 2.5.1.-, 2.5.1.30), no gene assigned.

Riboflavin metabolism
- ATP + Riboflavin → FMN + ADP + H+ in the cytosol. ATP:riboflavin 5'-phosphotransferase (EC 2.7.1.26), no gene assigned.
- ATP + FMN → PPi + FAD in the cytosol. ATP:FMN adenylyltransferase (EC 2.7.7.2), no gene assigned.

Synthesis and degradation of ketone bodies
- H2O + Acetyl-CoA + Acetoacetyl-CoA → HMG-CoA + CoA + H+ in the cytosol. acetyl-CoA:acetoacetyl-CoA C-acetyltransferase (thioester-hydrolysing, carboxymethyl-forming) (EC 2.3.3.10, 4.1.3.5), no gene assigned.
- Succinate + Acetoacetyl-CoA → Succinyl-CoA + Acetoacetate in the cytosol. succinyl-CoA:acetoacetate CoA-transferase (EC 2.8.3.5), no gene assigned.

Citric Acid Cycle
- Fumarate + 2-Demethylmenaquinol 8 → Succinate + 2-Demethylmenaquinone 8 in the cytosol. fumarate reductase (EC 1.3.99.1), no gene assigned.

Fatty acid synthesis
- 16 NADPH + 15 H+ + Acetoacetyl-ACP + 7 Malonyl-acyl-carrierprotein- → 8 H2O + 16 NADP + 7 CO2 + 7 ACP + Octadecanoyl-ACP in the cytosol. Fatty acid biosynthesis (n-C18:0), no gene assigned.